Pyruvate metabolism in Enterococcus faecalis RM3817
Subsystem of AGORA2 Enterococcus faecalis RM3817, a genome-scale metabolic model of Enterococcus faecalis RM3817, version 2.01. It holds 17 reactions and 22 genes.

reaction | equation | compartment | EC | gene rule | PMID
acetaldehyde dehydrogenase (acetylating) | Acetaldehyde + CoA + NAD+ <=> Acetyl-CoA + H+ + NADH | cytosol | 1.2.1.10 | UO7_RS09665 or UO7_RS06335 | -
Acetyl-CoA:carbon-dioxide ligase (ADP-forming) | Acetyl-CoA + Carboxybiotin-carboxyl-carrier protein => Holocarboxylase (biotin covalent bound to Lys residue of apoC) + Malonyl-CoA | cytosol | 6.4.1.2 | UO7_RS14150 and UO7_RS14145 | -
Pyruvate-flavodoxin oxidoreductase (EC 1.2.7.-) | Acetyl-CoA + CO2 + Reduced ferredoxin <=> CoA + Oxidized ferredoxin + H+ + Pyruvate | cytosol | 1.2.7.1 | UO7_RS11690 or UO7_RS12900 | -
pyruvate formate lyase | CoA + Pyruvate => Acetyl-CoA + Formate | cytosol | 2.3.1.54 | UO7_RS09610 or UO7_RS09605 | -
phosphotransacetylase | Acetyl-CoA + phosphate <=> Acetyl phosphate + CoA | cytosol | 2.3.1.8 | UO7_RS06580 | -
acetate kinase | Acetate + ATP <=> Acetyl phosphate + ADP | cytosol | 2.7.2.1 | UO7_RS11130 | -
alcohol dehydrogenase (glycerol) | D-Glyceraldehyde + H+ + NADH <=> Glycerol + NAD+ | cytosol | 1.1.1.1 | UO7_RS06335 or UO7_RS09710 | -
alcohol dehydrogenase (butanol) | butanol + NAD+ <=> Butanal + H+ + NADH | cytosol | 1.1.1.- | unknown gene and UO7_RS17525 | -
Dihydroxyacetone phosphotransferase | glycerone + Phosphoenolpyruvate => Dihydroxyacetone phosphate + Pyruvate | cytosol | 2.7.1.121 | UO7_RS08710 or UO7_RS08710 or UO7_RS08720 or UO7_RS08715 | -
Methylglyoxal Synthase | Dihydroxyacetone phosphate => methylglyoxal + phosphate | cytosol | 4.2.3.3 | UO7_RS06530 | -
Lactoylglutathione Lyase | Reduced glutathione + methylglyoxal => (R)-S-lactoylglutathionate(1-) | cytosol | 4.4.1.5 | UO7_RS07610 | -
Hydroxyacylglutathione Hydrolase | H2O + (R)-S-lactoylglutathionate(1-) => Reduced glutathione + H+ + D-lactate | cytosol | 3.1.2.6 | UO7_RS12515 | -
Lactaldehyde Dehydrogenase | H2O + (S)-lactaldehyde + NAD+ => 2 H+ + L-lactate + NADH | cytosol | 1.2.1.22 | UO7_RS17815 | -
L-Lactate dehydrogenase, irreversible | 2 Ferricytochrome c + L-lactate => 2 Ferrocytochrome C + 2 H+ + Pyruvate | cytosol | - | UO7_RS17820 or UO7_RS05095 | -
L-Lactate dehydrogenase (ubiquinone) | L-lactate + Ubiquinone-8 => Pyruvate + Ubiquinol-8 | cytosol | 1.1.2.3 | UO7_RS17820 or UO7_RS05095 | -
L-Lactate dehydrogenase (menaquinone) | L-lactate + Menaquinone 8 => Menaquinol 8 + Pyruvate | cytosol | 1.1.2.3 | UO7_RS17820 or UO7_RS05095 | -
Malic Enzyme (NADP) | L-malate + NADP+ => CO2 + NADPH + Pyruvate | cytosol | 1.1.1.40 | UO7_RS07915 | -

Genes: UO7_RS09665, UO7_RS06335, UO7_RS14150, UO7_RS14145, UO7_RS11130, UO7_RS09710, UO7_RS17525, UO7_RS08710, UO7_RS08720, UO7_RS08715, UO7_RS12515, UO7_RS17815, UO7_RS07610, UO7_RS17820, UO7_RS05095, UO7_RS07915, UO7_RS06530, UO7_RS09610, UO7_RS09605, UO7_RS11690, UO7_RS12900, UO7_RS06580